# Propanoate metabolism - Bacillus thuringiensis serovar chinensis CT-43
KEGG pathway btc00640
Organism: Bacillus thuringiensis serovar chinensis CT-43 (Prokaryotes > Bacteria > Bacilli > Bacillus)
Derived from the reference map by orthology, which does not show that the pathway is active here.
Class: Metabolism > Carbohydrate metabolism

Reactions:
  Propanoyl-CoA <=> Propenoyl-CoA. Electron-transferring flavoprotein + Propanoyl-CoA <=> Reduced electron-transferring flavoprotein + Propenoyl-CoA (R04432, EC 1.3.8.1). Catalysed by butyryl-CoA dehydrogenase: CT43_CH5381.
  3-Oxopropanoate => Acetyl-CoA. 3-Oxopropanoate + CoA + NAD+ <=> Acetyl-CoA + CO2 + NADH + H+ (R00705, EC 1.2.1.18, 1.2.1.27). Catalysed by malonate-semialdehyde dehydrogenase (acetylating) / methylmalonate-semialdehyde dehydrogenase: mmsA1 (CT43_CH2253).
  3-Oxopropanoate => Acetyl-CoA. 3-Oxopropanoate + CoA + NADP+ <=> Acetyl-CoA + CO2 + NADPH + H+ (R00706, EC 1.2.1.18). Catalysed by malonate-semialdehyde dehydrogenase (acetylating) / methylmalonate-semialdehyde dehydrogenase: mmsA1.
  (S)-Methylmalonyl-CoA <=> (R)-Methylmalonyl-CoA. (R)-Methylmalonyl-CoA <=> (S)-Methylmalonyl-CoA (R02765, EC 5.1.99.1). Catalysed by methylmalonyl-CoA/ethylmalonyl-CoA epimerase: CT43_CH1776.
  Oxaloacetate + Propanoyl-CoA <=> 2-Methylcitrate. 2-Methylcitrate + CoA <=> Propanoyl-CoA + Oxaloacetate + H2O (R00931, EC 2.3.3.5). Catalysed by 2-methylcitrate synthase: citZ (CT43_CH4614).
  2-Methylcitrate => (Z)-But-2-ene-1,2,3-tricarboxylate. 2-Methylcitrate <=> (Z)-But-2-ene-1,2,3-tricarboxylate + H2O (R04424, EC 4.2.1.79). Catalysed by 2-methylcitrate dehydratase: prpD (CT43_CH2249).
  (Z)-But-2-ene-1,2,3-tricarboxylate <=> (2S,3R)-3-Hydroxybutane-1,2,3-tricarboxylate. (2S,3R)-3-Hydroxybutane-1,2,3-tricarboxylate <=> (Z)-But-2-ene-1,2,3-tricarboxylate + H2O (R04425, EC 4.2.1.99). Catalysed by aconitate hydratase A / 2-methylisocitrate dehydratase: acnA (CT43_CH3562).
  (2S,3R)-3-Hydroxybutane-1,2,3-tricarboxylate <=> Succinate. (2S,3R)-3-Hydroxybutane-1,2,3-tricarboxylate <=> Pyruvate + Succinate (R00409, EC 4.1.3.30). Catalysed by isocitrate/methylisocitrate lyase: aceA (CT43_CH1064); methylisocitrate lyase: prpB (CT43_CH2250).
  Propanoyl-CoA <=> Propionyladenylate. Propionyladenylate + CoA <=> AMP + Propanoyl-CoA (R00926, EC 6.2.1.1). Catalysed by acetyl-CoA synthetase: CT43_CH2473, CT43_CH4667, acsA (CT43_CH4685).
  Propionyladenylate <=> Propanoate. ATP + Propanoate <=> Diphosphate + Propionyladenylate (R01354, EC 6.2.1.1). Catalysed by acetyl-CoA synthetase: CT43_CH2473, CT43_CH4667, acsA.
  Propanoyl phosphate <=> Propanoyl-CoA. Propanoyl-CoA + Orthophosphate <=> Propanoyl phosphate + CoA (R00921, EC 2.3.1.8). Catalysed by phosphate acetyltransferase: eutD (CT43_CH5427).
  2-Oxobutanoate <=> Propanoyl-CoA. 2-Oxobutanoate + CoA <=> Propanoyl-CoA + Formate (R06987, EC 2.3.1.54). Catalysed by formate C-acetyltransferase: pfl (CT43_CH0432).
  Thiamin diphosphate + 2-Oxobutanoate => 2-(alpha-Hydroxypropyl)thiamine diphosphate. 2-Oxobutanoate + Thiamin diphosphate <=> 2-(alpha-Hydroxypropyl)thiamine diphosphate + CO2 (R10996, EC 1.2.4.4). Catalysed by 2-oxoisovalerate dehydrogenase E1 component subunit alpha: bfmbAa (CT43_CH4175); 2-oxoisovalerate dehydrogenase E1 component subunit beta: bfmbAb (CT43_CH4174).
  2-(alpha-Hydroxypropyl)thiamine diphosphate + Enzyme N6-(lipoyl)lysine <=> Enzyme N6-(S-propyldihydrolipoyl)lysine + Thiamin diphosphate (R10997, EC 1.2.4.4). Catalysed by 2-oxoisovalerate dehydrogenase E1 component subunit alpha: bfmbAa; 2-oxoisovalerate dehydrogenase E1 component subunit beta: bfmbAb.
  Enzyme N6-(S-propyldihydrolipoyl)lysine => Enzyme N6-(dihydrolipoyl)lysine + Propanoyl-CoA. Propanoyl-CoA + Enzyme N6-(dihydrolipoyl)lysine <=> CoA + Enzyme N6-(S-propyldihydrolipoyl)lysine (R10998, EC 2.3.1.168). Catalysed by 2-oxoisovalerate dehydrogenase E2 component (dihydrolipoyl transacylase): CT43_CH4173.
  Enzyme N6-(dihydrolipoyl)lysine => Enzyme N6-(lipoyl)lysine. Enzyme N6-(dihydrolipoyl)lysine + NAD+ <=> Enzyme N6-(lipoyl)lysine + NADH + H+ (R07618, EC 1.8.1.4). Catalysed by dihydrolipoyl dehydrogenase: acoL (CT43_CH2763), pdhD (CT43_CH3975), bfmbC (CT43_CH4176).
  Propanoate <=> Propanoyl phosphate. ATP + Propanoate <=> ADP + Propanoyl phosphate (R01353, EC 2.7.2.1). Catalysed by acetate kinase: ackA (CT43_CH4659).
  Propenoyl-CoA => Propanoyl-CoA. Propanoyl-CoA + NADP+ <=> Propenoyl-CoA + NADPH + H+ (R00919, EC 1.3.1.-). Catalysed by acrylyl-CoA reductase (NADPH): CT43_CH0757.
  beta-Alanine <=> 3-Oxopropanoate. beta-Alanine + 2-Oxoglutarate <=> 3-Oxopropanoate + L-Glutamate (R00908, EC 2.6.1.19). Catalysed by 4-aminobutyrate aminotransferase / (S)-3-amino-2-methylpropionate transaminase / 5-aminovalerate transaminase: gabT (CT43_CH0300).
  Acetyl-CoA => Malonyl-CoA. ATP + Acetyl-CoA + HCO3- <=> ADP + Orthophosphate + Malonyl-CoA (R00742, EC 6.4.1.2). Catalysed by acetyl-CoA carboxylase, biotin carboxylase subunit: CT43_CH2468, accC (CT43_CH4198); acetyl-CoA carboxylase carboxyl transferase subunit alpha: accA (CT43_CH2983), accA (CT43_CH4620); acetyl-CoA carboxylase carboxyl transferase subunit beta: accD (CT43_CH4621); acetyl-CoA carboxylase biotin carboxyl carrier protein: CT43_CH2469, accB (CT43_CH4199).
  (S)-Methylmalonate semialdehyde => Propanoyl-CoA. (S)-Methylmalonate semialdehyde + CoA + NAD+ <=> Propanoyl-CoA + CO2 + NADH + H+ (R00935, EC 1.2.1.27). Catalysed by malonate-semialdehyde dehydrogenase (acetylating) / methylmalonate-semialdehyde dehydrogenase: mmsA1.
  Succinate <=> Succinyl-CoA. ATP + Succinate + CoA <=> ADP + Orthophosphate + Succinyl-CoA (R00405, EC 6.2.1.5). Catalysed by succinyl-CoA synthetase alpha subunit: sucD (CT43_CH3835); succinyl-CoA synthetase beta subunit: sucC (CT43_CH3836).
  2-Hydroxybutanoic acid <=> 2-Oxobutanoate. 2-Hydroxybutanoic acid + NAD+ <=> 2-Oxobutanoate + NADH + H+ (R01000, EC 1.1.1.27). Catalysed by L-lactate dehydrogenase: ldh (CT43_CH1875), ldh (CT43_CH4897), ldh (CT43_CH5058).
  Glycerone phosphate => Methylglyoxal. Glycerone phosphate <=> Methylglyoxal + Orthophosphate (R01016, EC 4.2.3.3). Catalysed by methylglyoxal synthase: mgsA (CT43_CH1460).
  (S)-Lactaldehyde <=> Methylglyoxal. (S)-Lactaldehyde + NADP+ <=> Methylglyoxal + NADPH + H+ (R02260, EC 1.1.1.283). Catalysed by methylglyoxal/glyoxal reductase: CT43_CH0183, CT43_CH4106, CT43_CH5126.

Compounds on the reference map, across all species:
Acetyl-CoA; Succinate; Thiamin diphosphate; Malonyl-CoA; Succinyl-CoA; beta-Alanine; Propanoyl-CoA; 2-Oxobutanoate; Glycerone phosphate; Propanoate; (S)-Lactate; 3-Oxopropanoate; (S)-Lactaldehyde; Propanal; Acrylic acid; Methylglyoxal; Propane-1,2-diol; (S)-Methylmalonyl-CoA; Propynoate; Lactoyl-CoA; Propenoyl-CoA; 3-Hydroxypropanoate; (R)-Methylmalonyl-CoA; Methylmalonate; 2-Methylcitrate; beta-Alanyl-CoA; Propanoyl phosphate; (Z)-But-2-ene-1,2,3-tricarboxylate; (2S,3R)-3-Hydroxybutane-1,2,3-tricarboxylate; Hydroxyacetone; 3-Hydroxypropionyl-CoA; Propane-1-ol; Propionyladenylate; 2-Hydroxybutanoic acid; 3-Oxopropionyl-CoA; (S)-Methylmalonate semialdehyde; Enzyme N6-(lipoyl)lysine; Enzyme N6-(dihydrolipoyl)lysine; 2-(alpha-Hydroxypropyl)thiamine diphosphate; Enzyme N6-(S-propyldihydrolipoyl)lysine; 2-Methyl-trans-aconitate

Modules complete in this genome:
  Methylcitrate cycle (M00982)

Related pathways:
  Glycolysis / Gluconeogenesis; Citrate cycle (TCA cycle); Glycine, serine and threonine metabolism; Cysteine and methionine metabolism; Valine, leucine and isoleucine degradation; beta-Alanine metabolism; Pyruvate metabolism; C5-Branched dibasic acid metabolism; Pantothenate and CoA biosynthesis
